One subsystem of Oscillatoria-nigro-viridis (paromita98/RECONSTRUCTION-OF-GENOME-SCALE-METABOLIC-MODEL), a genome-scale metabolic model of an organism or community that the file does not name: 6 reactions and 1 gene.

reaction | equation | compartment | EC | gene rule | PMID
4-Coumarate:CoA ligase (AMP-forming) | ATP + CoA + 4-Coumarate → PPi + H+ + AMP + 4-Coumaroyl-CoA | cytosol | 6.2.1.12 | NC_019729_1_6432846_6430240 | -
Caffeate:CoA ligase (AMP-forming) | ATP + CoA + Caffeate → PPi + H+ + AMP + Caffeoyl-CoA | cytosol | 6.2.1.12 | NC_019729_1_6432846_6430240 | -
Ferulate:CoA ligase (AMP-forming) | ATP + CoA + Ferulate → PPi + H+ + AMP + Feruloyl-CoA | cytosol | 6.2.1.12 | NC_019729_1_6432846_6430240 | -
Sinapate:CoA ligase (AMP-forming) | ATP + CoA + Sinapate → PPi + H+ + AMP + Sinapoyl-CoA | cytosol | 6.2.1.12 | NC_019729_1_6432846_6430240 | -
trans-Cinnamate:CoA ligase (AMP-forming) | ATP + CoA + (E)-Cinnamate → PPi + H+ + AMP + Cinnamoyl-CoA | cytosol | 6.2.1.12 | NC_019729_1_6432846_6430240 | -
4-coumarate:CoA ligase (AMP-forming) | ATP + CoA + 5-Hydroxyferulate → PPi + AMP + 5-Hydroxyferuloyl-CoA | cytosol | 6.2.1.12 | NC_019729_1_6432846_6430240 | -

Subsystem: phaselate biosynthesis